One subsystem of EMBL GEMs Eubacterium oxidoreducens DSM 3217, a genome-scale metabolic model of Eubacterium oxidoreducens DSM 3217: 10 reactions and 2 genes.
The model file names no subsystems; reactions are grouped by the subsystem or pathway that their identifiers have in BiGG, VMH, KEGG or MetaCyc, so a group may be only a fragment of its pathway.

- D-Arabinose 5-phosphate + H2O + Phosphoenolpyruvate -> 3-Deoxy-D-manno-octulosonate 8-phosphate + Phosphate in the cytosol. 3-deoxy -D-manno-octulosonic -acid 8-phosphate synthase (EC 2.5.1.55), encoded by WP_090174461.1.
- H2O + 3-Deoxy-D-manno-octulosonate 8-phosphate -> 3-Deoxy-D-manno-2-octulosonate + Phosphate in the cytosol. 3-deoxy-manno-octulosonate-8-phosphatase (EC 3.1.3.45), encoded by WP_090173975.1.
- (R)-3-Hydroxytetradecanoyl-[acyl-carrier protein] + UDP-N-acetyl-D-glucosamine <-> Acyl carrier protein + UDP-3-O-(3-hydroxytetradecanoyl)-N-acetylglucosamine in the cytosol. UDP-N-acetylglucosamine acyltransferase (EC 2.3.1.129), no gene assigned.
- H2O + UDP-3-O-(3-hydroxytetradecanoyl)-N-acetylglucosamine -> Acetate + UDP-3-O-(3-hydroxytetradecanoyl)-D-glucosamine in the cytosol. UDP-3-O-acetylglucosamine deacetylase (EC 3.5.1.108), no gene assigned.
- (R)-3-Hydroxytetradecanoyl-[acyl-carrier protein] + UDP-3-O-(3-hydroxytetradecanoyl)-D-glucosamine -> Acyl carrier protein + H+ + UDP-2,3-bis(3-hydroxytetradecanoyl)glucosamine in the cytosol. UDP-3-O-(3-hydroxymyristoyl)glucosamine acyltransferase (EC 2.3.1.191), no gene assigned.
- 2,3-Bis(3-hydroxytetradecanoyl)-beta-D-glucosaminyl 1-phosphate + UDP-2,3-bis(3-hydroxytetradecanoyl)glucosamine -> H+ + Lipid A Disaccharide + UDP in the cytosol. Lipid A disaccaride synthase (EC 2.4.1.182), no gene assigned.
- ATP + Lipid A Disaccharide -> ADP + H+ + 2,3,2'3'-Tetrakis(beta-hydroxymyristoyl)-D-glucosaminyl-1,6-beta-D-glucosamine 1,4'-bisphosphate in the cytosol. Tetraacyldisaccharide 4'kinase (EC 2.7.1.130), no gene assigned.
- CMP-3-deoxy-D-manno-octulosonate + 2,3,2'3'-Tetrakis(beta-hydroxymyristoyl)-D-glucosaminyl-1,6-beta-D-glucosamine 1,4'-bisphosphate -> CMP + H+ + KDO-lipid IV(A) in the cytosol. 3-deoxy-D-manno-octulosonic acid transferase (EC 2.4.99.12), no gene assigned.
- CMP-3-deoxy-D-manno-octulosonate + KDO-lipid IV(A) -> CMP + H+ + KDO(2)-lipid IV(A) in the cytosol. 3-deoxy-D-manno-octulosonic acid transferase (EC 2.4.99.13), no gene assigned.
- H2O + UDP-2,3-bis(3-hydroxytetradecanoyl)glucosamine -> 2 H+ + 2,3-Bis(3-hydroxytetradecanoyl)-beta-D-glucosaminyl 1-phosphate + UMP in the cytosol. UDP-sugar hydrolase (EC 3.6.1.54), no gene assigned.

Subsystem: Lipopolysaccharide Biosynthesis / Recycling